AGORA2 Streptococcus anginosus CCUG 39159: Fatty acid synthesis
Organism: Streptococcus anginosus CCUG 39159
96 reactions and 8 genes.

1. 3-oxoacyl-[acyl-carrier-protein] synthase (n-C10:0), EC 2.3.1.41
   H+ + Malonyl-[acyl-carrier protein] + Octanoyl-ACP (n-C8:0ACP) => 3-Oxodecanoyl-[acyl-carrier protein] + acyl carrier protein + CO2  (cytosol)
   Genes: HMPREF1043_RS01025 and HMPREF1043_RS01000
   MetaNetX MNXR81380

2. 3-oxoacyl-[acyl-carrier-protein] reductase (n-C10:0), EC 1.1.1.100
   3-Oxodecanoyl-[acyl-carrier protein] + H+ + NADPH <=> (R)-3-Hydroxydecanoyl-[acyl-carrier protein] + NADP+  (cytosol)
   Genes: HMPREF1043_RS01020
   MetaNetX MNXR68183

3. 10-methyl-undecanoyl-ACPmalonyl-[acyl-carrier-protein] C-acyltransferase (decarboxylating), EC 2.3.1.41
   10-methyl-undecanoyl-ACP + H+ + Malonyl-[acyl-carrier protein] => 12-methyl-3-oxo-tridecanoyl-ACP + acyl carrier protein + CO2  (cytosol)
   Genes: HMPREF1043_RS01025 and HMPREF1043_RS01000
   MetaNetX MNXR47572

4. 12-methyl-3-oxo-tridecanoyl-ACPNADP+ oxidoreductase, EC 1.1.1.100
   12-methyl-3-oxo-tridecanoyl-ACP + H+ + NADPH <=> 12-methyl-3-hydroxy-tridecanoyl-ACP + NADP+  (cytosol)
   Genes: HMPREF1043_RS01020
   MetaNetX MNXR27700

5. 3-oxoacyl-[acyl-carrier-protein] synthase (n-C12:0), EC 2.3.1.41
   Decanoyl-ACP (n-C10:0ACP) + H+ + Malonyl-[acyl-carrier protein] => 3-Oxododecanoyl-[acyl-carrier protein] + acyl carrier protein + CO2  (cytosol)
   Genes: HMPREF1043_RS01000 and HMPREF1043_RS01025
   MetaNetX MNXR81381

6. 3-oxoacyl-[acyl-carrier-protein] reductase (n-C12:0), EC 1.1.1.100
   3-Oxododecanoyl-[acyl-carrier protein] + H+ + NADPH <=> (R)-3-Hydroxydodecanoyl-[acyl-carrier protein] + NADP+  (cytosol)
   Genes: HMPREF1043_RS01020
   MetaNetX MNXR68184

7. 12-methyl-tridecanoyl-ACPmalonyl-[acyl-carrier-protein] C-acyltransferase (decarboxylating), EC 2.3.1.41
   12-methyl-tridecanoyl-ACP + H+ + Malonyl-[acyl-carrier protein] => 14-methyl-3-oxo-pentadecanoyl-ACP + acyl carrier protein + CO2  (cytosol)
   Genes: HMPREF1043_RS01025 and HMPREF1043_RS01000
   MetaNetX MNXR47573

8. 14-methyl-3-oxo-pentadecanoyl-ACPNADP+ oxidoreductase, EC 1.1.1.100
   14-methyl-3-oxo-pentadecanoyl-ACP + H+ + NADPH <=> 14-methyl-3-hydroxy-pentadecanoyl-ACP + NADP+  (cytosol)
   Genes: HMPREF1043_RS01020
   MetaNetX MNXR27704

9. 3-oxoacyl-[acyl-carrier-protein] synthase (n-C14:0), EC 2.3.1.41
   Dodecanoyl-ACP (n-C12:0ACP) + H+ + Malonyl-[acyl-carrier protein] => 3-Oxotetradecanoyl-[acyl-carrier protein] + acyl carrier protein + CO2  (cytosol)
   Genes: HMPREF1043_RS01025 and HMPREF1043_RS01000
   MetaNetX MNXR81382

10. 3-oxoacyl-[acyl-carrier-protein] reductase (n-C14:0), EC 1.1.1.100
   3-Oxotetradecanoyl-[acyl-carrier protein] + H+ + NADPH <=> (R)-3-Hydroxytetradecanoyl-[acyl-carrier protein] + NADP+  (cytosol)
   Genes: HMPREF1043_RS01020
   MetaNetX MNXR68185

11. 3-oxoacyl-[acyl-carrier-protein] synthase (n-C16:0), EC 2.3.1.41
   H+ + Malonyl-[acyl-carrier protein] + Myristoyl-ACP (n-C14:0ACP) => 3-Oxohexadecanoyl-[acyl-carrier protein] + acyl carrier protein + CO2  (cytosol)
   Genes: HMPREF1043_RS01025 and HMPREF1043_RS01000
   MetaNetX MNXR81383

12. 3-oxoacyl-[acyl-carrier-protein] reductase (n-C16:0), EC 1.1.1.100
   3-Oxohexadecanoyl-[acyl-carrier protein] + H+ + NADPH <=> R-3-hydroxypalmitoyl-[acyl-carrier protein] + NADP+  (cytosol)
   Genes: HMPREF1043_RS01020
   MetaNetX MNXR68186

13. 3-oxoacyl-[acyl-carrier-protein] synthase (n-C18:0), EC 2.3.1.41
   H+ + Malonyl-[acyl-carrier protein] + Palmitoyl-ACP (n-C16:0ACP) => 3-Oxooctadecanoyl-[acyl-carrier protein] + acyl carrier protein + CO2  (cytosol)
   Genes: HMPREF1043_RS01000 and HMPREF1043_RS01025
   MetaNetX MNXR79893

14. 3-oxoacyl-[acyl-carrier-protein] reductase (n-C18:0), EC 1.1.1.100
   3-Oxooctadecanoyl-[acyl-carrier protein] + H+ + NADPH <=> (R)-3-Hydroxyoctadecanoyl-[acyl-carrier protein] + NADP+  (cytosol)
   Genes: HMPREF1043_RS01020
   MetaNetX MNXR27735

15. 2-methylpropionyl-ACPmalonyl-[acyl-carrier-protein] C-acyltransferase (decarboxylating), EC 2.3.1.41
   2-methylpropionyl-ACP,isobutyryl-ACP + H+ + Malonyl-[acyl-carrier protein] => 4-methyl-3-oxo-pentanoyl-ACP + acyl carrier protein + CO2  (cytosol)
   Genes: HMPREF1043_RS01025 and HMPREF1043_RS01000
   MetaNetX MNXR47568

16. 4-methyl-3-oxo-pentanoyl-ACPNADP+ oxidoreductase, EC 1.1.1.100
   4-methyl-3-oxo-pentanoyl-ACP + H+ + NADPH <=> 4-methyl-3-hydroxy-pentanoyl-ACP + NADP+  (cytosol)
   Genes: HMPREF1043_RS01020
   MetaNetX MNXR27684

17. 3-methylbutanoyl-ACPmalonyl-[acyl-carrier-protein] C-acyltransferase (decarboxylating), EC 2.3.1.41
   3-methylbutanoyl-ACP,isovaleryl-ACP + H+ + Malonyl-[acyl-carrier protein] => 5-methyl-3-oxo-hexanoyl-ACP + acyl carrier protein + CO2  (cytosol)
   Genes: HMPREF1043_RS01000 and HMPREF1043_RS01025
   MetaNetX MNXR47561

18. 5-methyl-3-oxo-hexanoyl-ACPNADP+ oxidoreductase, EC 1.1.1.100
   5-methyl-3-oxo-hexanoyl-ACP + H+ + NADPH <=> 5-methyl-3-hydroxy-hexanoyl-ACP + NADP+  (cytosol)
   Genes: HMPREF1043_RS01020
   MetaNetX MNXR27659

19. 5-methyl-3-hydroxy-hexanoyl-ACP hydro-lyase, EC 4.2.1.59
   5-methyl-3-hydroxy-hexanoyl-ACP => 5-methyl-trans-hex-2-enoyl-ACP + H2O  (cytosol)
   MetaNetX MNXR27660

20. 5-methyl-trans-hex-2-enoyl-ACPNAD+ oxidoreductase (A-specific), EC 1.3.1.9
   5-methyl-trans-hex-2-enoyl-ACP + H+ + NADH => 5-methyl-hexanoyl-ACP + NAD+  (cytosol)
   MetaNetX MNXR27713

21. 5-methyl-hexanoyl-ACPmalonyl-[acyl-carrier-protein] C-acyltransferase (decarboxylating), EC 2.3.1.41
   5-methyl-hexanoyl-ACP + H+ + Malonyl-[acyl-carrier protein] => 7-methyl-3-oxo-octanoyl-ACP + acyl carrier protein + CO2  (cytosol)
   Genes: HMPREF1043_RS01025 and HMPREF1043_RS01000
   MetaNetX MNXR47562

22. 7-methyl-3-oxo-octanoyl-ACPNADP+ oxidoreductase, EC 1.1.1.100
   7-methyl-3-oxo-octanoyl-ACP + H+ + NADPH <=> 7-methyl-3-hydroxy-octanoyl-ACP + NADP+  (cytosol)
   Genes: HMPREF1043_RS01020
   MetaNetX MNXR27663

23. 7-methyl-3-hydroxy-octanoyl-ACP hydro-lyase, EC 4.2.1.59
   7-methyl-3-hydroxy-octanoyl-ACP => 7-methyl-trans-oct-2-enoyl-ACP + H2O  (cytosol)
   MetaNetX MNXR27664

24. 7-methyl-trans-oct-2-enoyl-ACPNAD+ oxidoreductase (A-specific), EC 1.3.1.9
   7-methyl-trans-oct-2-enoyl-ACP + H+ + NADH => 7-methyl-octanoyl-ACP + NAD+  (cytosol)
   MetaNetX MNXR27714

25. 7-methyl-octanoyl-ACPmalonyl-[acyl-carrier-protein] C-acyltransferase (decarboxylating), EC 2.3.1.41
   7-methyl-octanoyl-ACP + H+ + Malonyl-[acyl-carrier protein] => 9-methyl-3-oxo-decanoyl-ACP + acyl carrier protein + CO2  (cytosol)
   Genes: HMPREF1043_RS01025 and HMPREF1043_RS01000
   MetaNetX MNXR47563

26. 9-methyl-3-oxo-decanoyl-ACPNADP+ oxidoreductase, EC 1.1.1.100
   9-methyl-3-oxo-decanoyl-ACP + H+ + NADPH <=> 9-methyl-3-hydroxy-decanoyl-ACP + NADP+  (cytosol)
   Genes: HMPREF1043_RS01020
   MetaNetX MNXR27667

27. 9-methyl-3-hydroxy-decanoyl-ACP hydro-lyase, EC 4.2.1.59
   9-methyl-3-hydroxy-decanoyl-ACP => 9-methyl-trans-dec-2-enoyl-ACP + H2O  (cytosol)
   MetaNetX MNXR27668

28. 9-methyl-trans-dec-2-enoyl-ACPNAD+ oxidoreductase (A-specific), EC 1.3.1.9
   9-methyl-trans-dec-2-enoyl-ACP + H+ + NADH => 9-methyl-decanoyl-ACP + NAD+  (cytosol)
   MetaNetX MNXR27715

29. 9-methyl-decanoyl-ACPmalonyl-[acyl-carrier-protein] C-acyltransferase (decarboxylating), EC 2.3.1.41
   9-methyl-decanoyl-ACP + H+ + Malonyl-[acyl-carrier protein] => 11-methyl-3-oxo-dodecanoyl-ACP + acyl carrier protein + CO2  (cytosol)
   Genes: HMPREF1043_RS01025 and HMPREF1043_RS01000
   MetaNetX MNXR47564

30. 11-methyl-3-oxo-dodecanoyl-ACPNADP+ oxidoreductase, EC 1.1.1.100
   11-methyl-3-oxo-dodecanoyl-ACP + H+ + NADPH <=> 11-methyl-3-hydroxy-dodecanoyl-ACP + NADP+  (cytosol)
   Genes: HMPREF1043_RS01020
   MetaNetX MNXR27671

31. 11-methyl-3-hydroxy-dodecanoyl-ACP hydro-lyase, EC 4.2.1.59
   11-methyl-3-hydroxy-dodecanoyl-ACP => 11-methyl-trans-dodec-2-enoyl-ACP + H2O  (cytosol)
   MetaNetX MNXR27672

32. 11-methyl-trans-dodec-2-enoyl-ACPNAD+ oxidoreductase (A-specific), EC 1.3.1.9
   11-methyl-trans-dodec-2-enoyl-ACP + H+ + NADH => 11-methyl-dodecanoyl-ACP + NAD+  (cytosol)
   MetaNetX MNXR27716

33. 11-methyl-dodecanoyl-ACPmalonyl-[acyl-carrier-protein] C-acyltransferase (decarboxylating), EC 2.3.1.41
   11-methyl-dodecanoyl-ACP + H+ + Malonyl-[acyl-carrier protein] => 13-methyl-3-oxo-tetra-decanoyl-ACP + acyl carrier protein + CO2  (cytosol)
   Genes: HMPREF1043_RS01000 and HMPREF1043_RS01025
   MetaNetX MNXR47565

34. 13-methyl-3-oxo-tetra-decanoyl-ACPNADP+ oxidoreductase, EC 1.1.1.100
   13-methyl-3-oxo-tetra-decanoyl-ACP + H+ + NADPH <=> 13-methyl-3-hydroxy-tetra-decanoyl-ACP + NADP+  (cytosol)
   Genes: HMPREF1043_RS01020
   MetaNetX MNXR27675

35. 13-methyl-3-hydroxy-tetra-decanoyl-ACP hydro-lyase, EC 4.2.1.59
   13-methyl-3-hydroxy-tetra-decanoyl-ACP => 13-methyl-trans-tetra-dec-2-enoyl-ACP + H2O  (cytosol)
   MetaNetX MNXR27676

36. 13-methyl-trans-tetra-dec-2-enoyl-ACPNAD+ oxidoreductase (A-specific), EC 1.3.1.9
   13-methyl-trans-tetra-dec-2-enoyl-ACP + H+ + NADH => 13-methyl-tetra-decanoyl-ACP + NAD+  (cytosol)
   MetaNetX MNXR27717

37. 13-methyl-tetra-decanoyl-ACPmalonyl-[acyl-carrier-protein] C-acyltransferase (decarboxylating), EC 2.3.1.41
   13-methyl-tetra-decanoyl-ACP + H+ + Malonyl-[acyl-carrier protein] => 15-methyl-3-oxo-hexa-decanoyl-ACP + acyl carrier protein + CO2  (cytosol)
   Genes: HMPREF1043_RS01025 and HMPREF1043_RS01000
   MetaNetX MNXR47566

38. 15-methyl-3-oxo-hexa-decanoyl-ACPNADP+ oxidoreductase, EC 1.1.1.100
   15-methyl-3-oxo-hexa-decanoyl-ACP + H+ + NADPH <=> 15-methyl-3-hydroxy-hexa-decanoyl-ACP + NADP+  (cytosol)
   Genes: HMPREF1043_RS01020
   MetaNetX MNXR27679

39. 15-methyl-3-hydroxy-hexa-decanoyl-ACP hydro-lyase, EC 4.2.1.59
   15-methyl-3-hydroxy-hexa-decanoyl-ACP => 15-methyl-trans-hexa-dec-2-enoyl-ACP + H2O  (cytosol)
   MetaNetX MNXR27680

40. 15-methyl-trans-hexa-dec-2-enoyl-ACPNAD+ oxidoreductase (A-specific), EC 1.3.1.9
   15-methyl-trans-hexa-dec-2-enoyl-ACP + H+ + NADH => 15-methyl-hexa-decanoyl-ACP + NAD+  (cytosol)
   MetaNetX MNXR27718

41. 4-methyl-3-oxo-hexanoyl-ACPmalonyl-[acyl-carrier-protein] C-acyltransferase (decarboxylating), EC 2.3.1.41
   2-methylbutanoyl-ACP,2-methylbutyryl-ACP + H+ + Malonyl-[acyl-carrier protein] => 4-methyl-3-oxo-hexanoyl-ACP + acyl carrier protein + CO2  (cytosol)
   Genes: HMPREF1043_RS01000 and HMPREF1043_RS01025
   MetaNetX MNXR47554

42. 4-methyl-3-oxo-hexanoyl-ACPNADP+ oxidoreductase, EC 1.1.1.100
   4-methyl-3-oxo-hexanoyl-ACP + H+ + NADPH <=> 4-methyl-3-hydroxy-hexanoyl-ACP + NADP+  (cytosol)
   Genes: HMPREF1043_RS01020
   MetaNetX MNXR27634

43. 4-methyl-3-hydroxy-hexanoyl-ACP hydro-lyase, EC 4.2.1.59
   4-methyl-3-hydroxy-hexanoyl-ACP => 4-methyl-trans-hex-2-enoyl-ACP + H2O  (cytosol)
   MetaNetX MNXR27635

44. 4-methyl-trans-hex-2-enoyl-ACPNAD+ oxidoreductase (A-specific), EC 1.3.1.9
   4-methyl-trans-hex-2-enoyl-ACP + H+ + NADH => 4-methyl-hexanoyl-ACP + NAD+  (cytosol)
   MetaNetX MNXR27707

45. 4-methyl-hexanoyl-ACPmalonyl-[acyl-carrier-protein] C-acyltransferase (decarboxylating), EC 2.3.1.41
   4-methyl-hexanoyl-ACP + H+ + Malonyl-[acyl-carrier protein] => 6-methyl-3-oxo-octanoyl-ACP + acyl carrier protein + CO2  (cytosol)
   Genes: HMPREF1043_RS01025 and HMPREF1043_RS01000
   MetaNetX MNXR47555

46. 6-methyl-3-oxo-octanoyl-ACPNADP+ oxidoreductase, EC 1.1.1.100
   6-methyl-3-oxo-octanoyl-ACP + H+ + NADPH <=> 6-methyl-3-hydroxy-octanoyl-ACP + NADP+  (cytosol)
   Genes: HMPREF1043_RS01020
   MetaNetX MNXR27638

47. 6-methyl-3-hydroxy-octanoyl-ACP hydro-lyase, EC 4.2.1.59
   6-methyl-3-hydroxy-octanoyl-ACP => 6-methyl-trans-oct-2-enoyl-ACP + H2O  (cytosol)
   MetaNetX MNXR27639

48. 6-methyl-trans-oct-2-enoyl-ACPNAD+ oxidoreductase (A-specific), EC 1.3.1.9
   6-methyl-trans-oct-2-enoyl-ACP + H+ + NADH => 6-methyl-octanoyl-ACP + NAD+  (cytosol)
   MetaNetX MNXR27708

49. 6-methyl-octanoyl-ACPmalonyl-[acyl-carrier-protein] C-acyltransferase (decarboxylating), EC 2.3.1.41
   6-methyl-octanoyl-ACP + H+ + Malonyl-[acyl-carrier protein] => 8-methyl-3-oxo-decanoyl-ACP + acyl carrier protein + CO2  (cytosol)
   Genes: HMPREF1043_RS01000 and HMPREF1043_RS01025
   MetaNetX MNXR47556

50. 8-methyl-3-oxo-decanoyl-ACPNADP+ oxidoreductase, EC 1.1.1.100
   8-methyl-3-oxo-decanoyl-ACP + H+ + NADPH <=> 8-methyl-3-hydroxy-decanoyl-ACP + NADP+  (cytosol)
   Genes: HMPREF1043_RS01020
   MetaNetX MNXR27642

51. 8-methyl-3-hydroxy-decanoyl-ACP hydro-lyase, EC 4.2.1.59
   8-methyl-3-hydroxy-decanoyl-ACP => 8-methyl-trans-dec-2-enoyl-ACP + H2O  (cytosol)
   MetaNetX MNXR27643

52. 8-methyl-trans-dec-2-enoyl-ACPNAD+ oxidoreductase (A-specific), EC 1.3.1.9
   8-methyl-trans-dec-2-enoyl-ACP + H+ + NADH => 8-methyl-decanoyl-ACP + NAD+  (cytosol)
   MetaNetX MNXR27709

53. 8-methyl-decanoyl-ACPmalonyl-[acyl-carrier-protein] C-acyltransferase (decarboxylating), EC 2.3.1.41
   8-methyl-decanoyl-ACP + H+ + Malonyl-[acyl-carrier protein] => 10-methyl-3-oxo-dodecanoyl-ACP + acyl carrier protein + CO2  (cytosol)
   Genes: HMPREF1043_RS01025 and HMPREF1043_RS01000
   MetaNetX MNXR47557

54. 10-methyl-3-oxo-dodecanoyl-ACPNADP+ oxidoreductase, EC 1.1.1.100
   10-methyl-3-oxo-dodecanoyl-ACP + H+ + NADPH <=> 10-methyl-3-hydroxy-dodecanoyl-ACP + NADP+  (cytosol)
   Genes: HMPREF1043_RS01020
   MetaNetX MNXR27646

55. 10-methyl-3-hydroxy-dodecanoyl-ACP hydro-lyase, EC 4.2.1.59
   10-methyl-3-hydroxy-dodecanoyl-ACP => 10-methyl-trans-dodec-2-enoyl-ACP + H2O  (cytosol)
   MetaNetX MNXR27647

56. 10-methyl-trans-dodec-2-enoyl-ACPNAD+ oxidoreductase (A-specific), EC 1.3.1.9
   10-methyl-trans-dodec-2-enoyl-ACP + H+ + NADH => 10-methyl-dodecanoyl-ACP + NAD+  (cytosol)
   MetaNetX MNXR27710

57. 10-methyl-dodecanoyl-ACPmalonyl-[acyl-carrier-protein] C-acyltransferase (decarboxylating), EC 2.3.1.41
   10-methyl-dodecanoyl-ACP + H+ + Malonyl-[acyl-carrier protein] => 12-methyl-3-oxo-tetra-decanoyl-ACP + acyl carrier protein + CO2  (cytosol)
   Genes: HMPREF1043_RS01025 and HMPREF1043_RS01000
   MetaNetX MNXR47558

58. 12-methyl-3-oxo-tetra-decanoyl-ACPNADP+ oxidoreductase, EC 1.1.1.100
   12-methyl-3-oxo-tetra-decanoyl-ACP + H+ + NADPH <=> 12-methyl-3-hydroxy-tetra-decanoyl-ACP + NADP+  (cytosol)
   Genes: HMPREF1043_RS01020
   MetaNetX MNXR27650

59. 12-methyl-3-hydroxy-tetra-decanoyl-ACP hydro-lyase, EC 4.2.1.59
   12-methyl-3-hydroxy-tetra-decanoyl-ACP => 12-methyl-trans-tetra-dec-2-enoyl-ACP + H2O  (cytosol)
   MetaNetX MNXR27651

60. 12-methyl-trans-tetra-dec-2-enoyl-ACPNAD+ oxidoreductase (A-specific), EC 1.3.1.9
   12-methyl-trans-tetra-dec-2-enoyl-ACP + H+ + NADH => 12-methyl-tetra-decanoyl-ACP + NAD+  (cytosol)
   MetaNetX MNXR27711

61. 12-methyl-tetra-decanoyl-ACPmalonyl-[acyl-carrier-protein] C-acyltransferase (decarboxylating), EC 2.3.1.41
   12-methyl-tetra-decanoyl-ACP + H+ + Malonyl-[acyl-carrier protein] => 14-methyl-3-oxo-hexa-decanoyl-ACP + acyl carrier protein + CO2  (cytosol)
   Genes: HMPREF1043_RS01000 and HMPREF1043_RS01025
   MetaNetX MNXR47559

62. 14-methyl-3-oxo-hexa-decanoyl-ACPNADP+ oxidoreductase, EC 1.1.1.100
   14-methyl-3-oxo-hexa-decanoyl-ACP + H+ + NADPH <=> 14-methyl-3-hydroxy-hexa-decanoyl-ACP + NADP+  (cytosol)
   Genes: HMPREF1043_RS01020
   MetaNetX MNXR27654

63. 14-methyl-3-hydroxy-hexa-decanoyl-ACP hydro-lyase, EC 4.2.1.59
   14-methyl-3-hydroxy-hexa-decanoyl-ACP => 14-methyl-trans-hexa-dec-2-enoyl-ACP + H2O  (cytosol)
   MetaNetX MNXR27655

64. 14-methyl-trans-hexa-dec-2-enoyl-ACPNAD+ oxidoreductase (A-specific), EC 1.3.1.9
   14-methyl-trans-hexa-dec-2-enoyl-ACP + H+ + NADH => 14-methyl-hexa-decanoyl-ACP + NAD+  (cytosol)
   MetaNetX MNXR27712

65. 4-methyl-pentanoyl-ACPmalonyl-[acyl-carrier-protein] C-acyltransferase (decarboxylating), EC 2.3.1.41
   4-methyl-pentanoyl-ACP + H+ + Malonyl-[acyl-carrier protein] => 6-methyl-3-oxo-heptanoyl-ACP + acyl carrier protein + CO2  (cytosol)
   Genes: HMPREF1043_RS01025 and HMPREF1043_RS01000
   MetaNetX MNXR47569

66. 6-methyl-3-oxo-heptanoyl-ACPNADP+ oxidoreductase, EC 1.1.1.100
   6-methyl-3-oxo-heptanoyl-ACP + H+ + NADPH <=> 6-methyl-3-hydroxy-heptanoyl-ACP + NADP+  (cytosol)
   Genes: HMPREF1043_RS01020
   MetaNetX MNXR27688

67. 3-oxoacyl-[acyl-carrier-protein] synthase (n-C6:0), EC 2.3.1.41
   Butyryl-ACP (n-C4:0ACP) + H+ + Malonyl-[acyl-carrier protein] => 3-Oxohexanoyl-[acyl-carrier protein] + acyl carrier protein + CO2  (cytosol)
   Genes: HMPREF1043_RS01000 and HMPREF1043_RS01025
   MetaNetX MNXR81385

68. 3-oxoacyl-[acyl-carrier-protein] reductase (n-C6:0), EC 1.1.1.100
   3-Oxohexanoyl-[acyl-carrier protein] + H+ + NADPH <=> (R)-3-Hydroxyhexanoyl-[acyl-carrier protein] + NADP+  (cytosol)
   Genes: HMPREF1043_RS01020
   MetaNetX MNXR68190

69. 6-methyl-heptanoyl-ACPmalonyl-[acyl-carrier-protein] C-acyltransferase (decarboxylating), EC 2.3.1.41
   6-methyl-heptanoyl-ACP + H+ + Malonyl-[acyl-carrier protein] => 8-methyl-3-oxo-nonanoyl-ACP + acyl carrier protein + CO2  (cytosol)
   Genes: HMPREF1043_RS01000 and HMPREF1043_RS01025
   MetaNetX MNXR47570

70. 8-methyl-3-oxo-nonanoyl-ACPNADP+ oxidoreductase, EC 1.1.1.100
   8-methyl-3-oxo-nonanoyl-ACP + H+ + NADPH <=> 8-methyl-3-hydroxy-nonanoyl-ACP + NADP+  (cytosol)
   Genes: HMPREF1043_RS01020
   MetaNetX MNXR27692

71. 3-oxoacyl-[acyl-carrier-protein] synthase (n-C8:0), EC 2.3.1.41
   H+ + Hexanoyl-ACP (n-C6:0ACP) + Malonyl-[acyl-carrier protein] => 3-Oxooctanoyl-[acyl-carrier protein] + acyl carrier protein + CO2  (cytosol)
   Genes: HMPREF1043_RS01000 and HMPREF1043_RS01025
   MetaNetX MNXR81386

72. 3-oxoacyl-[acyl-carrier-protein] reductase (n-C8:0), EC 1.1.1.100
   3-Oxooctanoyl-[acyl-carrier protein] + H+ + NADPH <=> (R)-3-Hydroxyoctanoyl-[acyl-carrier protein] + NADP+  (cytosol)
   Genes: HMPREF1043_RS01020
   MetaNetX MNXR68191

73. 8-methyl-nonanoyl-ACPmalonyl-[acyl-carrier-protein] C-acyltransferase (decarboxylating), EC 2.3.1.41
   8-methyl-nonanoyl-ACP + H+ + Malonyl-[acyl-carrier protein] => 10-methyl-3-oxo-undecanoyl-ACP + acyl carrier protein + CO2  (cytosol)
   Genes: HMPREF1043_RS01025 and HMPREF1043_RS01000
   MetaNetX MNXR47571

74. 10-methyl-3-oxo-undecanoyl-ACPNADP+ oxidoreductase, EC 1.1.1.100
   10-methyl-3-oxo-undecanoyl-ACP + H+ + NADPH <=> 10-methyl-3-hydroxy-undecanoyl-ACP + NADP+  (cytosol)
   Genes: HMPREF1043_RS01020
   MetaNetX MNXR27696

75. 3-hydroxyacyl-CoA dehydratase (3-hydroxybutanoyl-CoA), EC 4.2.1.17
   (S)-3-hydroxybutanoyl-CoA(4-) <=> crotonoyl-CoA(4-) + H2O  (cytosol)
   Genes: WP_003033822.1
   MetaNetX MNXR1863

76. 3-hydroxyacyl-CoA ((R)-3-hydroxybutanoyl-CoA), EC 4.2.1.55
   (R)-3-hydroxybutanoyl-CoA(4-) <=> crotonoyl-CoA(4-) + H2O  (cytosol)
   Genes: HMPREF1043_RS02740 or WP_003034460.1
   MetaNetX MNXR154

77. 3-hydroxyacyl-CoA dehydratase (3-hydroxyisobutyryl-CoA), EC 4.2.1.17
   2-Methylprop-2-enoyl-CoA + H2O => (S)-3-Hydroxyisobutyryl-CoA  (cytosol)
   Genes: WP_003033822.1
   MetaNetX MNXR32870

78. 3-hydroxyacyl-CoA dehydratase (3-hydroxyoctanoyl-CoA), EC 4.2.1.17
   (S)-3-Hydroxyoctanoyl-CoA <=> H2O + trans-Oct-2-enoyl-CoA  (cytosol)
   Genes: WP_003033822.1
   MetaNetX MNXR1867

79. 3-hydroxyacyl-CoA dehydratase (3-hydroxydecanoyl-CoA), EC 4.2.1.17
   (S)-3-Hydroxydecanoyl-CoA <=> trans-Dec-2-enoyl-CoA + H2O  (cytosol)
   Genes: WP_003033822.1
   MetaNetX MNXR1868

80. 3-hydroxyacyl-CoA dehydratase (3-hydroxydodecanoyl-CoA), EC 4.2.1.17
   (S)-3-Hydroxydodecanoyl-CoA <=> trans-Dodec-2-enoyl-CoA + H2O  (cytosol)
   Genes: WP_003033822.1
   MetaNetX MNXR1869

81. 3-hydroxyacyl-CoA dehydratase (3-hydroxytetradecanoyl-CoA), EC 4.2.1.17
   (S)-3-Hydroxytetradecanoyl-CoA <=> H2O + trans-Tetradec-2-enoyl-CoA  (cytosol)
   Genes: WP_003033822.1
   MetaNetX MNXR1870

82. 3-hydroxyacyl-CoA dehydratase (3-hydroxyhexadecanoyl-CoA), EC 4.2.1.17
   (S)-3-Hydroxyhexadecanoyl-CoA <=> H2O + trans-Hexadec-2-enoyl-CoA  (cytosol)
   Genes: WP_003033822.1
   MetaNetX MNXR1871

83. 2-Methylprop-2-enoyl-CoA (2-Methylbut-2-enoyl-CoA), EC 4.2.1.17
   2-methylcrotonoyl-CoA(4-) + H2O <=> (2S,3S)-3-hydroxy-2-methylbutanoyl-CoA(4-)  (cytosol)
   Genes: WP_003033822.1
   MetaNetX MNXR1873

84. Fatty-Acid- Coenzyme A Ligase (Tetradecanoate), EC 6.2.1.3
   ATP + CoA + tetradecanoate (n-C14:0) => AMP + Diphosphate + Tetradecanoyl-CoA (n-C14:0CoA)  (cytosol)
   Genes: HMPREF1043_RS11530 or HMPREF1043_RS05170

85. C160 Fatty Acid Activation, EC 6.2.1.3
   ATP + CoA + Hexadecanoate (n-C16:0) => AMP + Palmitoyl-CoA (n-C16:0CoA) + Diphosphate  (cytosol)
   Genes: HMPREF1043_RS11530 or HMPREF1043_RS05170

86. Fatty-Acid- Coenzyme A Ligase (Hexadecenoate)
   ATP + CoA + Hexadecenoate (n-C16:1) <=> AMP + Hexadecenoyl-CoA (n-C16:1CoA) + Diphosphate  (cytosol)
   Genes: HMPREF1043_RS11530 or HMPREF1043_RS05170
   MetaNetX MNXR99156

87. C180 Fatty Acid Activation, EC 6.2.1.3
   ATP + CoA + octadecanoate (n-C18:0) => AMP + Diphosphate + Stearoyl-CoA (n-C18:0CoA)  (cytosol)
   Genes: HMPREF1043_RS05170 or HMPREF1043_RS11530

88. C181 Fatty Acid Activation, EC 6.2.1.3
   ATP + CoA + octadecenoate (n-C18:1) => AMP + Octadecenoyl-CoA (n-C18:1CoA) + Diphosphate  (cytosol)
   Genes: HMPREF1043_RS05170 or HMPREF1043_RS11530

89. fatty-acid--CoA ligase (ANTEISO15), EC 6.2.1.3
   ATP + CoA + Fatty acid (Anteiso-C15:0) <=> fa4coa,Anteiso-C15:0 CoA Anteisopentadecanoyl-CoA + AMP + Diphosphate  (cytosol)
   Genes: HMPREF1043_RS11530 or HMPREF1043_RS05170
   MetaNetX MNXR27602

90. fatty-acid--CoA ligase (ANTEISO17), EC 6.2.1.3
   ATP + CoA + Fatty acid (Anteiso-C17:0) <=> fa12coa,Anteiso-C17:0 CoA Anteisoheptadecanoyl-CoA + AMP + Diphosphate  (cytosol)
   Genes: HMPREF1043_RS11530 or HMPREF1043_RS05170
   MetaNetX MNXR27605

91. fatty-acid--CoA ligase (ISO14), EC 6.2.1.3
   ATP + CoA + Fatty acid (Iso-C14:0) <=> AMP + fa1coa,Iso-C14:0 CoA Isotetradecanoyl-CoA + Diphosphate  (cytosol)
   Genes: HMPREF1043_RS05170 or HMPREF1043_RS11530
   MetaNetX MNXR27601

92. fatty-acid--CoA ligase (ISO15), EC 6.2.1.3
   ATP + CoA + Fatty acid (Iso-C15:0) <=> AMP + fa3coa,Iso-C15:0 CoA Isopentadecanoyl-CoA + Diphosphate  (cytosol)
   Genes: HMPREF1043_RS05170 or HMPREF1043_RS11530
   MetaNetX MNXR27603

93. fatty-acid--CoA ligase (ISO16), EC 6.2.1.3
   ATP + CoA + Fatty acid (iso-C16:0) <=> AMP + fa6coa,Iso-C16:0 CoA Isohexadecanoyl-CoA + Diphosphate  (cytosol)
   Genes: HMPREF1043_RS05170 or HMPREF1043_RS11530
   MetaNetX MNXR27604

94. fatty-acid--CoA ligase (ISO17), EC 6.2.1.3
   ATP + CoA + Fatty acid (Iso-C17:0) <=> AMP + fa11coa, Iso-C17:0 CoA Isoheptadecanoyl-CoA + Diphosphate  (cytosol)
   Genes: HMPREF1043_RS11530 or HMPREF1043_RS05170
   MetaNetX MNXR27606

95. beta-ketoacyl-ACP synthase, EC 2.3.1.41
   Acetyl-ACP + H+ + Malonyl-[acyl-carrier protein] => acyl carrier protein + Acetoacetyl-ACP + CO2  (cytosol)
   Genes: HMPREF1043_RS01025 and HMPREF1043_RS01000
   MetaNetX MNXR83172

96. 3-oxoacyl-[acyl-carrier-protein] reductase (n-C4:0), EC 1.1.1.100
   Acetoacetyl-ACP + H+ + NADPH <=> (3R)-3-Hydroxyacyl-[acyl-carrier protein] + NADP+  (cytosol)
   Genes: HMPREF1043_RS01020
   MetaNetX MNXR74285

Genes: HMPREF1043_RS01020, HMPREF1043_RS01025, HMPREF1043_RS01000, WP_003033822.1, HMPREF1043_RS02740, WP_003034460.1, HMPREF1043_RS11530, HMPREF1043_RS05170